Biosynthesis of amino acids - Alteromonas sp. BL110
KEGG pathway alta01230
Organism: Alteromonas sp. BL110 (Prokaryotes > Bacteria > other Gammaproteobacteria > Alteromonas)
Derived from the reference map by orthology, which does not show that the pathway is active here.
Only part of this genome's gene assignments is listed here.
Class: Pathway map

This map presents a modular architecture of the biosynthesis pathways of twenty amino acids, which may be viewed as consisting of the core part and its extensions. The core part is the KEGG module for conversion of three-carbon compounds from glyceraldehyde-3P to pyruvate, together with the pathways around serine and glycine. This KEGG module is the most conserved one in the KEGG MODULE database and is found in almost all the completely sequenced genomes. The extensions are the pathways containing the reaction modules RM001, RM033, RM032, and RM002 for biosynthesis of branched-chain amino acids (left) and basic amino acids (bottom), and the pathways for biosynthesis of histidine and aromatic amino acids (top right). It is interesting to note that the so-called essential amino acids that cannot be synthesized in human and other organisms generally appear in these extensions. Furthermore, the bottom extension of basic amino acids appears to be most divergent containing multiple pathways for lysine biosynthesis and multiple gene sets for arginine biosynthesis.

Shikimate pathway, phosphoenolpyruvate + erythrose-4P => chorismate (module M00022, complete in this genome)
(1) Phosphoenolpyruvate + D-Erythrose 4-phosphate => 2-Dehydro-3-deoxy-D-arabino-heptonate 7-phosphate. Reaction R01826.
(2) 2-Dehydro-3-deoxy-D-arabino-heptonate 7-phosphate => 3-Dehydroquinate. Reaction R03083.
(3) 3-Dehydroquinate => 3-Dehydroshikimate. 3-Dehydroquinate <=> 3-Dehydroshikimate + H2O (R03084, EC 4.2.1.10). Catalysed by 3-dehydroquinate dehydratase II: aroQ (D1814_08395).
(4) 3-Dehydroshikimate => Shikimate. Reaction R02413.
(5) Shikimate => Shikimate 3-phosphate. ATP + Shikimate <=> ADP + Shikimate 3-phosphate (R02412, EC 2.7.1.71). Catalysed by shikimate kinase: aroK (D1814_05600).
(6) Shikimate 3-phosphate => 5-O-(1-Carboxyvinyl)-3-phosphoshikimate. Phosphoenolpyruvate + Shikimate 3-phosphate <=> Orthophosphate + 5-O-(1-Carboxyvinyl)-3-phosphoshikimate (R03460, EC 2.5.1.19). Catalysed by 3-phosphoshikimate 1-carboxyvinyltransferase: aroA (D1814_16685).
(7) 5-O-(1-Carboxyvinyl)-3-phosphoshikimate => Chorismate. 5-O-(1-Carboxyvinyl)-3-phosphoshikimate <=> Chorismate + Orthophosphate (R01714, EC 4.2.3.5). Catalysed by chorismate synthase: D1814_02155.

Pentose phosphate pathway, non-oxidative phase, fructose-6P => ribose-5P (module M00007, complete in this genome)
(1) D-Fructose 6-phosphate + D-Glyceraldehyde 3-phosphate <=> D-Erythrose 4-phosphate + D-Xylulose 5-phosphate (R01067, EC 2.2.1.1). Catalysed by transketolase: tkt (D1814_03805).
(2) D-Erythrose 4-phosphate + D-Fructose 6-phosphate <=> Sedoheptulose 7-phosphate + D-Glyceraldehyde 3-phosphate. Sedoheptulose 7-phosphate + D-Glyceraldehyde 3-phosphate <=> D-Erythrose 4-phosphate + D-Fructose 6-phosphate (R08575, EC 2.2.1.2). Catalysed by transaldolase: tal (D1814_12400).
(3) Sedoheptulose 7-phosphate + D-Glyceraldehyde 3-phosphate <=> D-Ribose 5-phosphate + D-Xylulose 5-phosphate (R01641, EC 2.2.1.1). Catalysed by transketolase: tkt.
(4) D-Xylulose 5-phosphate <=> D-Ribulose 5-phosphate. Reaction R01529.
(5) D-Ribulose 5-phosphate <=> D-Ribose 5-phosphate. D-Ribose 5-phosphate <=> D-Ribulose 5-phosphate (R01056, EC 5.3.1.6). Catalysed by ribose 5-phosphate isomerase A: rpiA (D1814_12885).

Citrate cycle, first carbon oxidation, oxaloacetate => 2-oxoglutarate (module M00010, complete in this genome)
(1) Oxaloacetate + Acetyl-CoA => Citrate. Citrate + CoA <=> Acetyl-CoA + H2O + Oxaloacetate (R00351, EC 2.3.3.5). Catalysed by 2-methylcitrate synthase: D1814_12150.
(2) Citrate => Isocitrate. Citrate <=> cis-Aconitate + H2O (R01325, EC 4.2.1.3). Catalysed by aconitate hydratase A / 2-methylisocitrate dehydratase: acnA (D1814_05920). Then: Isocitrate <=> cis-Aconitate + H2O (R01900, EC 4.2.1.3). Catalysed by aconitate hydratase A / 2-methylisocitrate dehydratase: acnA. Alternatively: Citrate <=> Isocitrate (R01324, EC 4.2.1.3). Catalysed by aconitate hydratase A / 2-methylisocitrate dehydratase: acnA.
(3) Isocitrate => 2-Oxoglutarate. Isocitrate + NADP+ <=> Oxalosuccinate + NADPH + H+ (R01899, EC 1.1.1.42). Catalysed by isocitrate dehydrogenase: D1814_18435. Then: Oxalosuccinate <=> 2-Oxoglutarate + CO2 (R00268, EC 1.1.1.42). Catalysed by isocitrate dehydrogenase: D1814_18435. Alternatively: Isocitrate + NADP+ <=> 2-Oxoglutarate + CO2 + NADPH + H+ (R00267, EC 1.1.1.42). Catalysed by isocitrate dehydrogenase: D1814_18435.

Isoleucine biosynthesis, threonine => 2-oxobutanoate => isoleucine (module M00570, complete in this genome)
(1) L-Threonine => 2-Oxobutanoate. L-Threonine <=> 2-Oxobutanoate + Ammonia (R00996, EC 4.3.1.19). Catalysed by threonine dehydratase: ilvA (D1814_07920).
(2) 2-Oxobutanoate => (S)-2-Aceto-2-hydroxybutanoate. Pyruvate + 2-Oxobutanoate <=> (S)-2-Aceto-2-hydroxybutanoate + CO2 (R08648, EC 2.2.1.6). Catalysed by acetolactate synthase I/III small subunit: D1814_05315.
(3) (S)-2-Aceto-2-hydroxybutanoate => (R)-3-Hydroxy-3-methyl-2-oxopentanoate. Reaction R05069.
(4) (R)-3-Hydroxy-3-methyl-2-oxopentanoate => (R)-2,3-Dihydroxy-3-methylpentanoate. Reaction R05068.
(5) (R)-2,3-Dihydroxy-3-methylpentanoate => (S)-3-Methyl-2-oxopentanoic acid. Reaction R05070.
(6) (S)-3-Methyl-2-oxopentanoic acid <=> L-Isoleucine. L-Isoleucine + 2-Oxoglutarate <=> (S)-3-Methyl-2-oxopentanoic acid + L-Glutamate (R02199, EC 2.6.1.42). Catalysed by branched-chain amino acid aminotransferase: D1814_05935.

Isoleucine biosynthesis, pyruvate => 2-oxobutanoate (module M00535, partly present)
(1) Pyruvate => (R)-2-Methylmalate. Reaction R07399.
(2) (R)-2-Methylmalate => 2-Methylmaleate. (R)-2-Methylmalate <=> 2-Methylmaleate + H2O (R03896, EC 4.2.1.35). Catalysed by 3-isopropylmalate/(R)-2-methylmalate dehydratase large subunit: leuC (D1814_03440); 3-isopropylmalate/(R)-2-methylmalate dehydratase small subunit: leuD (D1814_03445).
(3) 2-Methylmaleate => D-erythro-3-Methylmalate. 2-Methylmaleate + H2O <=> D-erythro-3-Methylmalate (R03898, EC 4.2.1.35). Catalysed by 3-isopropylmalate/(R)-2-methylmalate dehydratase large subunit: leuC; 3-isopropylmalate/(R)-2-methylmalate dehydratase small subunit: leuD.
(4) D-erythro-3-Methylmalate => 2-Oxobutanoate. 2-Oxobutanoate + CO2 + NADH + H+ <=> D-erythro-3-Methylmalate + NAD+ (R00994, EC 1.1.1.85). Catalysed by 3-isopropylmalate dehydrogenase: leuB (D1814_03435).

Further reactions
- Pyruvate => (S)-2-Acetolactate. (S)-2-Acetolactate + CO2 <=> 2 Pyruvate (R00226, EC 2.2.1.6). Catalysed by acetolactate synthase I/III small subunit: D1814_05315.
- 3-Methyl-2-oxobutanoic acid <=> L-Valine. L-Valine + 2-Oxoglutarate <=> 3-Methyl-2-oxobutanoic acid + L-Glutamate (R01214, EC 2.6.1.42). Catalysed by branched-chain amino acid aminotransferase: D1814_05935.
- L-Aspartate => 4-Phospho-L-aspartate. ATP + L-Aspartate <=> ADP + 4-Phospho-L-aspartate (R00480, EC 2.7.2.4). Catalysed by aspartate kinase: lysC (D1814_04170).
- 4-Phospho-L-aspartate => L-Aspartate 4-semialdehyde. L-Aspartate 4-semialdehyde + Orthophosphate + NADP+ <=> 4-Phospho-L-aspartate + NADPH + H+ (R02291, EC 1.2.1.11). Catalysed by aspartate-semialdehyde dehydrogenase: asd (D1814_01525), D1814_15130.
- meso-2,6-Diaminoheptanedioate => L-Lysine. meso-2,6-Diaminoheptanedioate <=> L-Lysine + CO2 (R00451, EC 4.1.1.20). Catalysed by diaminopimelate decarboxylase: lysA (D1814_06570).
- 2,3,4,5-Tetrahydrodipicolinate => N-Succinyl-2-L-amino-6-oxoheptanedioate. Succinyl-CoA + 2,3,4,5-Tetrahydrodipicolinate + H2O <=> CoA + N-Succinyl-2-L-amino-6-oxoheptanedioate (R04365, EC 2.3.1.117). Catalysed by 2,3,4,5-tetrahydropyridine-2,6-dicarboxylate N-succinyltransferase: dapD (D1814_03180).
- L-Homoserine => O-Succinyl-L-homoserine. Succinyl-CoA + L-Homoserine <=> CoA + O-Succinyl-L-homoserine (R01777, EC 2.3.1.46). Catalysed by homoserine O-acetyltransferase/O-succinyltransferase: D1814_01020.
- N-Acetyl-L-glutamate => N-Acetyl-L-glutamate 5-phosphate. ATP + N-Acetyl-L-glutamate <=> ADP + N-Acetyl-L-glutamate 5-phosphate (R02649, EC 2.7.2.8). Catalysed by acetylglutamate kinase: argB (D1814_05475).
- 3-Phospho-D-glyceroyl phosphate <=> 3-Phospho-D-glycerate. ATP + 3-Phospho-D-glycerate <=> ADP + 3-Phospho-D-glyceroyl phosphate (R01512, EC 2.7.2.3). Catalysed by phosphoglycerate kinase: pgk (D1814_03795).
- Phosphoenolpyruvate => Pyruvate. ATP + Pyruvate <=> ADP + Phosphoenolpyruvate (R00200, EC 2.7.1.40). Catalysed by pyruvate kinase: pyk (D1814_15540).
- L-Glutamate => L-Glutamyl 5-phosphate. ATP + L-Glutamate <=> ADP + L-Glutamyl 5-phosphate (R00239, EC 2.7.2.11). Catalysed by glutamate 5-kinase: proB (D1814_07840), proB (D1814_18180).
- O-Phospho-L-serine => L-Serine. O-Phospho-L-serine + H2O <=> L-Serine + Orthophosphate (R00582, EC 3.1.3.3). Catalysed by phosphoserine phosphatase: serB (D1814_14325).
- O-Acetyl-L-serine + Hydrogen sulfide => L-Cysteine. O-Acetyl-L-serine + Hydrogen sulfide <=> L-Cysteine + Acetate (R00897, EC 2.5.1.47). Catalysed by cysteine synthase: D1814_02265.
- N-(5'-Phospho-D-1'-ribulosylformimino)-5-amino-1-(5''-phospho-D-ribosyl)-4-imidazolecarboxamide => D-erythro-1-(Imidazol-4-yl)glycerol 3-phosphate. N-(5'-Phospho-D-1'-ribulosylformimino)-5-amino-1-(5''-phospho-D-ribosyl)-4-imidazolecarboxamide + L-Glutamine <=> D-erythro-1-(Imidazol-4-yl)glycerol 3-phosphate + 1-(5'-Phosphoribosyl)-5-amino-4-imidazolecarboxamide + L-Glutamate (R04558, EC 4.3.2.10). Catalysed by imidazole glycerol-phosphate synthase subunit HisH: hisH (D1814_14665).
- D-erythro-1-(Imidazol-4-yl)glycerol 3-phosphate => 3-(Imidazol-4-yl)-2-oxopropyl phosphate. D-erythro-1-(Imidazol-4-yl)glycerol 3-phosphate <=> 3-(Imidazol-4-yl)-2-oxopropyl phosphate + H2O (R03457, EC 4.2.1.19). Catalysed by imidazoleglycerol-phosphate dehydratase / histidinol-phosphatase: hisB (D1814_14670).
- L-Histidinol phosphate => L-Histidinol. L-Histidinol phosphate + H2O <=> L-Histidinol + Orthophosphate (R03013, EC 3.1.3.15). Catalysed by imidazoleglycerol-phosphate dehydratase / histidinol-phosphatase: hisB.
- 3-Methyl-2-oxobutanoic acid => alpha-Isopropylmalate. alpha-Isopropylmalate + CoA <=> Acetyl-CoA + 3-Methyl-2-oxobutanoic acid + H2O (R01213, EC 2.3.3.13). Catalysed by 2-isopropylmalate synthase: D1814_03430.
- alpha-Isopropylmalate => (2R,3S)-3-Isopropylmalate. (2R,3S)-3-Isopropylmalate <=> alpha-Isopropylmalate (R10170, EC 4.2.1.33). Catalysed by 3-isopropylmalate/(R)-2-methylmalate dehydratase large subunit: leuC; 3-isopropylmalate/(R)-2-methylmalate dehydratase small subunit: leuD.
- (2R,3S)-3-Isopropylmalate => 4-Methyl-2-oxopentanoate. (2R,3S)-3-Isopropylmalate + NAD+ <=> 4-Methyl-2-oxopentanoate + CO2 + NADH + H+ (R10052, EC 1.1.1.85). Catalysed by 3-isopropylmalate dehydrogenase: leuB.
- L-Aspartate => L-Asparagine. ATP + L-Aspartate + L-Glutamine + H2O <=> AMP + Diphosphate + L-Asparagine + L-Glutamate (R00578, EC 6.3.5.4). Catalysed by asparagine synthase (glutamine-hydrolysing): D1814_01975.
- L-Serine => Pyruvate. L-Serine <=> Pyruvate + Ammonia (R00220, EC 4.3.1.19). Catalysed by threonine dehydratase: ilvA.
- O-Phospho-L-serine => L-Cysteine. O-Phospho-L-serine + Hydrogen sulfide <=> L-Cysteine + Orthophosphate (R07274, EC 2.5.1.47). Catalysed by cysteine synthase: D1814_02265.
- L-Histidinol => L-Histidine. L-Histidinol + 2 NAD+ + H2O <=> L-Histidine + 2 NADH + 2 H+ (R01158, EC 1.1.1.23). Catalysed by histidinol dehydrogenase: hisD (D1814_14680).
- L-Leucine <=> 4-Methyl-2-oxopentanoate. L-Leucine + 2-Oxoglutarate <=> 4-Methyl-2-oxopentanoate + L-Glutamate (R01090, EC 2.6.1.42). Catalysed by branched-chain amino acid aminotransferase: D1814_05935.

Modules complete in this genome
- Valine/isoleucine biosynthesis, pyruvate => valine / 2-oxobutanoate => isoleucine (M00019)
- Cysteine biosynthesis, serine => cysteine (M00021)
- Shikimate pathway, phosphoenolpyruvate + erythrose-4P => chorismate (M00022)
- Histidine biosynthesis, PRPP => histidine (M00026)
- Citrate cycle, first carbon oxidation, oxaloacetate => 2-oxoglutarate (M00010)
- Glycolysis, core module involving three-carbon compounds (M00002)
- Pentose phosphate pathway, non-oxidative phase, fructose-6P => ribose-5P (M00007)
- Lysine biosynthesis, succinyl-DAP pathway, aspartate => lysine (M00016)
- Isoleucine biosynthesis, threonine => 2-oxobutanoate => isoleucine (M00570)
- Leucine biosynthesis, 2-oxoisovalerate => 2-oxoisocaproate (M00432)
